# Cardiolipin Biosynthesis CL(16:0/16:0/i-18:0/24:0) (SMP0301579)

Organism: Mus musculus
Category: Metabolite Pathway / Metabolic

## Description
Cardiolipin (CL) is an important component of the inner mitochondrial membrane where it constitutes about 20% of the total lipid composition. It is essential for the optimal function of numerous enzymes that are involved in mitochondrial energy metabolism (Wikipedia). Cardiolipin biosynthesis occurs mainly in the mitochondria, but there also exists an alternative synthesis route for CDP-diacylglycerol that takes place in the endoplasmic reticulum. This second route may supplement this pathway. All membrane-localized enzymes are coloured dark green in the image. First, dihydroxyacetone phosphate (or glycerone phosphate) from glycolysis is used by the cytosolic enzyme glycerol-3-phosphate dehydrogenase [NAD(+)] to synthesize sn-glycerol 3-phosphate. Second, the mitochondrial outer membrane enzyme glycerol-3-phosphate acyltransferase esterifies an acyl-group to the sn-1 position of sn-glycerol 3-phosphate to form 1-acyl-sn-glycerol 3-phosphate (lysophosphatidic acid or LPA). Third, the enzyme 1-acyl-sn-glycerol-3-phosphate acyltransferase converts LPA into phosphatidic acid (PA or 1,2-diacyl-sn-glycerol 3-phosphate) by esterifying an acyl-group to the sn-2 position of the glycerol backbone. PA is then transferred to the inner mitochondrial membrane to continue cardiolipin synthesis. Fourth, magnesium-dependent phosphatidate cytidylyltransferase catalyzes the conversion of PA into CDP-diacylglycerol. Fifth, CDP-diacylglycerol--glycerol-3-phosphate 3-phosphatidyltransferase synthesizes phosphatidylglycerophosphate (PGP). Sixth, phosphatidylglycerophosphatase and protein-tyrosine phosphatase dephosphorylates PGP to form phosphatidylglycerol (PG). Last, cardiolipin synthase catalyzes the synthesis of cardiolipin by transferring a phosphatidyl group from a second CDP-diacylglycerol to PG. It requires a divalent metal cation cofactor.

## Reactions among these elements
1. Dihydroxyacetone phosphate + NADH => Glycerol 3-phosphate + NAD; catalysed by Glycerol-3-phosphate dehydrogenase [NAD(+)], cytoplasmic (Gpd1)

## Proteins
Glycerol-3-phosphate dehydrogenase [NAD(+)], cytoplasmic (Gpd1, P13707); Glycerol-3-phosphate dehydrogenase [NAD(+)], cytoplasmic (Gpd1, Q5DTS5); 1-Acyl-sn-glycerol-3-phosphate acyltransferase epsilon (Agpat5, Q9D1E8); 1-acyl-sn-glycerol-3-phosphate acyltransferase epsilon (Agpat5, Q8CGN6); Phosphatidate cytidylyltransferase 2 (Cds2, Q99L43); Phosphatidate cytidylyltransferase 2 (Cds2, Q6NSU1); CDP-diacylglycerol--glycerol-3-phosphate 3-phosphatidyltransferase, mitochondrial (Pgs1, Q8BHF7); CDP-diacylglycerol--glycerol-3-phosphate 3-phosphatidyltransferase, mitochondrial (Pgs1, Q8R4R7); Phosphatidylglycerophosphatase and protein-tyrosine phosphatase 1 (Ptpmt1, Q66GT5); Phosphatidylglycerophosphatase and protein-tyrosine phosphatase 1 (Ptpmt1, Q9D622); Glycerol-3-phosphate acyltransferase; Cardiolipin synthase

## Genes in the diagram
Gpam, Crls1

## Metabolites
CDP-DG(14:0/14:0); CDP-DG(16:0/14:0); Coenzyme A; Cytidine monophosphate; Cytidine triphosphate; Dihydroxyacetone phosphate; Glycerol 3-phosphate; Hydrogen Ion; LysoPA(16:0/0:0); NAD; NADH; Oleoyl-CoA; PA(16:0/14:0); PG(16:0/16:0); PGP(16:0/14:0); Phosphate; Pyrophosphate; Tetradecanoyl-CoA ; Water

## References
PMID 3027100, PMID 3755721, PMID 3015943, PMID 1721057, PMID 16682971, PMID 16141072